Glycine, serine and threonine metabolism in Selaginella moellendorffii
Subsystem of Selaginella_moellendorffii_SEED_model (dengxiao01/model_contorl), a genome-scale metabolic model of Selaginella moellendorffii. It holds 24 reactions and 22 genes.
The model file names no subsystems; reactions are grouped by the subsystem or pathway that their identifiers have in BiGG, VMH, KEGG or MetaCyc, so a group may be only a fragment of its pathway.

reaction | equation | compartment | EC | gene rule | PMID
rxn00275_d0: Glycine:2-oxoglutarate aminotransferase | 2-Oxoglutarate + Glycine <=> L-Glutamate + Glyoxalate | stroma_0 | 2.6.1.4, 2.6.1.44 | 145611 or (267279 or 145611 or 143081 or 228964) | -
rxn02914_d0: 3-Phosphoserine:2-oxoglutarate aminotransferase | 2-Oxoglutarate + phosphoserine <=> L-Glutamate + 3-Phosphonooxypyruvate | stroma_0 | 2.6.1.52 | 133092 | -
rxn01101_d0: 3-Phospho-D-glycerate:NAD+ 2-oxidoreductase | NAD + 3-Phosphoglycerate <=> NADH + H+ + 3-Phosphonooxypyruvate | stroma_0 | 1.1.1.95 | unknown gene | -
rxn00275_m0: Glycine:2-oxoglutarate aminotransferase | 2-Oxoglutarate + Glycine <=> L-Glutamate + Glyoxalate | mitochondria_0 | 2.6.1.4, 2.6.1.44 | 267279 or 145611 or 143081 or 228964 | -
rxn00337_d0: ATP:L-aspartate 4-phosphotransferase | ATP + L-Aspartate <=> ADP + 4-Phospho-L-aspartate | stroma_0 | 2.7.2.4 | 142417 or 80442 | -
rxn01643_d0: L-Aspartate-4-semialdehyde:NADP+ oxidoreductase (phosphorylating) | NADP + Phosphate + L-Aspartate4-semialdehyde <=> NADPH + H+ + 4-Phospho-L-aspartate | stroma_0 | 1.2.1.11 | 145440 | -
rxn00420_d0: O phospho L serine phosphohydrolase d0 | H2O + phosphoserine <=> Phosphate + L-Serine | stroma_0 | 3.1.3.3 | 148262 | -
rxn00692_d0: 5,10-Methylenetetrahydrofolate:glycine hydroxymethyltransferase | H2O + Glycine + 5-10-Methylenetetrahydrofolate <=> L-Serine + Tetrahydrofolate | stroma_0 | 2.1.2.1 | 90314 or 270566 or 166496 or 232016 | -
rxn00541_c0: L threonine acetaldehyde lyase glycine forming | L-Threonine <=> Glycine + Acetaldehyde | cytosol_0 | 4.1.2.5 | 99781 or 99781 | -
rxn00692_c0: 5,10-Methylenetetrahydrofolate:glycine hydroxymethyltransferase | H2O + Glycine + 5-10-Methylenetetrahydrofolate <=> L-Serine + Tetrahydrofolate | cytosol_0 | 2.1.2.1 | 90314 or 270566 or 166496 or 232016 | -
rxn00425_c0: serine racemase | L-Serine <=> D-Serine | cytosol_0 | 5.1.1.10, 5.1.1.18 | 230692 | -
rxn00166_c0: D-serine ammonia-lyase | D-Serine => NH3 + Pyruvate | cytosol_0 | 4.3.1.18 | 230692 | -
rxn00692_m0: 5,10-Methylenetetrahydrofolate:glycine hydroxymethyltransferase | H2O + Glycine + 5-10-Methylenetetrahydrofolate <=> L-Serine + Tetrahydrofolate | mitochondria_0 | 2.1.2.1 | 90314 or 270566 or 166496 or 232016 | -
rxn01011_d0: D Glycerate NAD plus 2 oxidoreductase d0 | NAD + Glycerate <=> NADH + H+ + Hydroxypyruvate | stroma_0 | 1.1.1.26, 1.1.1.29, 1.1.1.81 | 271148 or 271022 | -
rxn01011_x0: D Glycerate NAD plus 2 oxidoreductase x0 | NAD + Glycerate <=> NADH + H+ + Hydroxypyruvate | peroxisome_0 | 1.1.1.26, 1.1.1.29, 1.1.1.81 | 271148 or 271022 | -
rxn00424_x0: L-Serine:glyoxylate aminotransferase | Glyoxalate + L-Serine <=> Glycine + Hydroxypyruvate | peroxisome_0 | 2.6.1.45 | 267279 or 228964 | -
rxn00275_x0: Glycine:2-oxoglutarate aminotransferase | 2-Oxoglutarate + Glycine <=> L-Glutamate + Glyoxalate | peroxisome_0 | 2.6.1.4, 2.6.1.44 | 145611 or (267279 or 145611 or 143081 or 228964) | -
rxn01102_d0: ATP:(R)-glycerate 3-phosphotransferase | ATP + Glycerate => ADP + H+ + 3-Phosphoglycerate | stroma_0 | 2.7.1.31 | 97903 | -
rxn01301_d0: L-Homoserine:NAD+ oxidoreductase | NAD + L-Homoserine <=> NADH + H+ + L-Aspartate4-semialdehyde | stroma_0 | 1.1.1.3 | (142417 or 80442) or 80442 | -
rxn01302_d0: L-Homoserine:NADP+ oxidoreductase | NADP + L-Homoserine <=> NADPH + H+ + L-Aspartate4-semialdehyde | stroma_0 | 1.1.1.3 | (142417 or 80442) or 80442 | -
rxn01643_c0: L-Aspartate-4-semialdehyde:NADP+ oxidoreductase (phosphorylating) | NADP + Phosphate + L-Aspartate4-semialdehyde <=> NADPH + H+ + 4-Phospho-L-aspartate | cytosol_0 | 1.2.1.11 | 145440 | -
rxn19905_d0: homoserine kinase d0 | ATP + L-Homoserine => ADP + H+ + O-Phospho-L-homoserine | stroma_0 | 2.7.1.39 | 422443 or 85034 | -
rxn01069_d0: O phospho L homoserine phosphate lyase adding waterL threonine forming d0 | H2O + O-Phospho-L-homoserine <=> Phosphate + L-Threonine | stroma_0 | 4.2.3.1, 4.2.99.2 | 94334 | -
rxn00737_d0: L threonine ammonia lyase 2 oxobutanoate forming d0 | L-Threonine => NH3 + 2-Oxobutyrate | stroma_0 | 4.3.1.19 | 139810 | -